Path2Models BMID000000140469: Alanine, aspartate and glutamate metabolism
Organism: Synechocystis sp. PCC 6803
31 reactions and 53 genes.
The model assigns no subsystems; reactions are grouped by the KEGG pathway of their KEGG reaction, so a group may be only a fragment of its pathway. Arrows are two-way because the pipeline did not curate directions.

reaction | equation | compartment | EC | gene rule | PMID
MNXR55597_i: 5-phosphoribosylamine:diphosphate phospho-alpha-D-ribosyltransferase (glutamate-amidating) | H2O + L-glutamine zwitterion + 5-phosphoribosyl diphosphate <-> diphosphate(3-) + 5-phosphonato-D-ribosylaminium(1-) + L-glutamate | intracellular | 2.4.2.14 | sll0757 or MetaCyc_GJOT_2201_MONOMER | -
MNXR33037_i: hydrogen-carbonate:L-glutamine amido-ligase (ADP-forming, carbamate-phosphorylating) | H2O + 2 ATP + L-glutamine zwitterion + bicarbonate <-> 2 H(+) + carbamoyl phosphate(2-) + 2 ADP + L-glutamate + phosphate | intracellular | 6.3.5.5 | sll0370 or sll1498 or slr1616 or MetaCyc_GJOT_339_MONOMER or MetaCyc_GJOT_2482_MONOMER or MetaCyc_GJOT_3045_MONOMER | -
MNXR856_i: carbamoyl-phosphate:L-aspartate carbamoyltransferase | H(+) + N-carbamoyl-L-aspartate(2-) + phosphate <-> carbamoyl phosphate(2-) + L-aspartate(1-) | intracellular | 2.1.3.2 | slr1476 or MetaCyc_GJOT_1699_MONOMER | -
MNXR54990_i: IMP:L-aspartate ligase (GDP-forming) | H(+) + IMP(2-) + L-aspartate(1-) + GTP <-> 2 H(+) + GDP(2-) + N(6)-(1,2-dicarboxylatoethyl)-AMP(4-) + phosphate | intracellular | 6.3.4.4 | sll1823 or MetaCyc_GJOT_752_MONOMER | -
MNXR514_i: N6-(1,2-dicarboxyethyl)AMP AMP-lyase (fumarate-forming) | AMP + fumarate(2-) <-> N(6)-(1,2-dicarboxylatoethyl)-AMP(4-) | intracellular | 4.3.2.2 | sll0421 or MetaCyc_GJOT_1936_MONOMER | -
MNXR3690_i: N-Acetyl-L-aspartate amidohydrolase | H2O + N-acetyl-L-aspartate(2-) <-> acetate + L-aspartate(1-) | intracellular | 3.5.1.15 | slr1705 or MetaCyc_GJOT_671_MONOMER | -
MNXR842_i: L-Asparagine amidohydrolase | NH4(+) + L-aspartate(1-) <-> L-asparagine zwitterion + H2O | intracellular | 3.5.1.1, 3.5.1.38, 3.5.5.4 | sll0422 or sll0585 or MetaCyc_GJOT_1935_MONOMER | -
MNXR844_i: L-aspartate:ammonia ligase (AMP-forming) | H(+) + diphosphate(3-) + AMP + L-asparagine zwitterion <-> NH4(+) + ATP + L-aspartate(1-) | intracellular | 6.3.1.1, 6.3.5.4 | sll0422 or sll0585 | -
MNXR863_i: L-Aspartic acid:oxygen oxidoreductase (deaminating) | H2O + dioxygen + L-aspartate(1-) <-> NH4(+) + hydrogen peroxide + oxaloacetate | intracellular | 1.4.3.15, 1.4.3.16, 1.4.3.2 | sll0631 | -
MNXR621_i: L-Alanine:NAD+ oxidoreductase (deaminating) | H2O + L-alanine zwitterion + NAD(+) <-> H(+) + NADH(2-) + NH4(+) + pyruvate | intracellular | 1.4.1.1 | sll1682 or MetaCyc_GJOT_215_MONOMER | -
MNXR4909_i: Succinate-semialdehyde:NAD+ oxidoreductase | 2 H(+) + NADH(2-) + succinate(2-) <-> 4-oxobutanoate + H2O + NAD(+) | intracellular | 1.2.1.16, 1.2.1.24 | slr0370 | -
MNXR31608_i: L-glutamate:NAD+ oxidoreductase (transaminating) | H(+) + NADH(2-) + 2-oxoglutarate + L-glutamine zwitterion <-> NAD(+) + 2 L-glutamate | intracellular | 1.4.1.14 | sll1027 or sll0402 or slr0710 or MetaCyc_GJOT_202_MONOMER or MetaCyc_GJOT_448_MONOMER | -
MNXR32641_i: L-Aspartate:2-oxoglutarate aminotransferase | oxaloacetate + L-glutamate <-> 2-oxoglutarate + L-aspartate(1-) | intracellular | 2.6.1.1 | sll0402 or MetaCyc_GJOT_303_MONOMER or MetaCyc_GJOT_2279_MONOMER or MetaCyc_GJOT_2337_MONOMER or MetaCyc_GJOT_2879_MONOMER | -
MNXR31609_i: L-Glutamate:NADP+ oxidoreductase (transaminating) | H(+) + 2-oxoglutarate + L-glutamine zwitterion + NADPH <-> NADP(+) + 2 L-glutamate | intracellular | 1.4.1.13 | sll1027 or sll0402 or slr0710 or MetaCyc_GJOT_448_MONOMER | -
MNXR33333_i: L-Glutamate:NADP+ oxidoreductase (deaminating) | H2O + NADP(+) + L-glutamate <-> H(+) + NH4(+) + 2-oxoglutarate + NADPH | intracellular | 1.4.1.13, 1.4.1.2, 1.4.1.3, 1.4.1.4 | slr0710 or sll0402 or sll1027 or MetaCyc_GJOT_448_MONOMER or MetaCyc_GJOT_2839_MONOMER | -
MNXR32818_i: L-glutamate:NAD+ oxidoreductase (deaminating) | H2O + NAD(+) + L-glutamate <-> H(+) + NADH(2-) + NH4(+) + 2-oxoglutarate | intracellular | 1.4.1.2, 1.4.1.3, 1.4.1.4 | slr0710 or sll0402 or sll1027 or MetaCyc_GJOT_2839_MONOMER | -
MNXR32635_i: L-Alanine:2-oxoglutarate aminotransferase | pyruvate + L-glutamate <-> 2-oxoglutarate + L-alanine zwitterion | intracellular | 2.6.1.2 | sll1682 or sll0402 | -
MNXR30569_i: 4-aminobutanoate:2-oxoglutarate aminotransferase | 4-oxobutanoate + L-glutamate <-> 4-aminobutanoate + 2-oxoglutarate | intracellular | 2.6.1.19 | MetaCyc_GJOT_591_MONOMER | -
MNXR31600_i: L-glutamate 1-carboxy-lyase (4-aminobutanoate-forming) | H(+) + L-glutamate <-> CO(2) + 4-aminobutanoate | intracellular | 4.1.1.15, 4.1.1.19 | sll1641 or MetaCyc_GJOT_494_MONOMER | -
MNXR6370_i: Carbon-dioxide:ammonia ligase (ADP-forming,carbamate-phosphorylating) | 3 H(+) + carbamoyl phosphate(2-) + 2 ADP + phosphate <-> CO(2) + NH4(+) + H2O + 2 ATP | intracellular | 6.3.4.16 | sll0573 | -
MNXR32767_i: L-Glutamate:ammonia ligase (ADP-forming) | H(+) + L-glutamine zwitterion + ADP + phosphate <-> NH4(+) + ATP + L-glutamate | intracellular | 6.3.1.2 | slr0288 or slr1756 or slr2079 or MetaCyc_GJOT_485_MONOMER or MetaCyc_GJOT_1965_MONOMER | -
MNXR32746_i: L-Glutamine amidohydrolase | H2O + L-glutamine zwitterion <-> NH4(+) + L-glutamate | intracellular | 1.4.1.13, 1.4.7.1, 3.5.1.2, 3.5.1.38, 4.3.3.6, 6.3.5.4, 6.3.5.5 | slr2079 or slr0288 or slr1756 or MetaCyc_GJOT_448_MONOMER or MetaCyc_GJOT_3043_MONOMER or MetaCyc_GJOT_339_MONOMER or MetaCyc_GJOT_1407_MONOMER or MetaCyc_GJOT_2482_MONOMER or MetaCyc_GJOT_3045_MONOMER | -
MNXR32068_i: (S)-1-pyrroline-5-carboxylate:NAD+ oxidoreductase | 2 H2O + (S)-1-pyrroline-5-carboxylate + NAD(+) <-> H(+) + NADH(2-) + L-glutamate | intracellular | 1.5.1.-, 1.5.1.12 | sll1561 | -
MNXR32829_i: (S)-1-pyrroline-5-carboxylate:NADP+ oxidoreductase | 2 H2O + (S)-1-pyrroline-5-carboxylate + NADP(+) <-> H(+) + NADPH + L-glutamate | intracellular | 1.5.1.12 | sll1561 or MetaCyc_GJOT_1817_MONOMER | -
MNXR37162_i: L-glutamine:D-fructose-6-phosphate isomerase (deaminating) | L-glutamine zwitterion + beta-D-fructofuranose 6-phosphate(2-) <-> 2-ammonio-2-deoxy-D-glucopyranose 6-phosphate(1-) + L-glutamate | intracellular | 2.6.1.16 | sll0220 or MetaCyc_GJOT_151_MONOMER | -
MNXR33036_i: L-aspartate:L-glutamine amido-ligase (AMP-forming) | H2O + ATP + L-glutamine zwitterion + L-aspartate(1-) <-> H(+) + diphosphate(3-) + AMP + L-asparagine zwitterion + L-glutamate | intracellular | 6.3.5.4 | sll0422 or sll0585 or sll1027 | -
MNXR783_i: L-Citrulline:L-aspartate ligase (AMP-forming) | H(+) + diphosphate(3-) + AMP + (N(omega)-L-arginino)succinate(1-) <-> L-citrulline zwitterion + ATP + L-aspartate(1-) | intracellular | 6.3.4.5 | slr0585 or MetaCyc_GJOT_3192_MONOMER | -
MNXR14595_i: L-alanine:oxaloacetate aminotransferase | pyruvate + L-aspartate(1-) <-> L-alanine zwitterion + oxaloacetate | intracellular | 2.6.1.12 | sll1682 | -
MNXR574_i: L-Alanine:glyoxylate aminotransferase | pyruvate + glycine <-> L-alanine zwitterion + glyoxylate | intracellular | 2.6.1.44 | sll1682 | -
MNXR4910_i: Succinate-semialdehyde:NADP+ oxidoreductase | 2 H(+) + succinate(2-) + NADPH <-> 4-oxobutanoate + H2O + NADP(+) | intracellular | 1.2.1.16, 1.2.1.79 | slr0370 or MetaCyc_GJOT_2157_MONOMER | -
MNXR782_i: 2-(Nomega-L-arginino)succinate arginine-lyase (fumarate-forming) | L-argininium(1+) + fumarate(2-) <-> (N(omega)-L-arginino)succinate(1-) | intracellular | 4.3.2.1 | slr1133 or MetaCyc_GJOT_717_MONOMER | -